# Degradation of aromatic compounds - Chlamydia trachomatis G/11074
KEGG pathway ctn01220
Organism: Chlamydia trachomatis G/11074 (Prokaryotes > Bacteria > Chlamydiota > Chlamydia)
Genes are placed on KEGG's reference pathway by orthology. The organism may not use every step.
Class: Pathway map

Microorganisms are known to be capable of degrading diverse chemical substances including man-made chemicals in the environment that are mostly aromatic compounds. This diagram illustrates combination patterns of reaction modules for biodegradation of aromatic compounds, consisting of three main types of ring dihydroxylation modules, followed by meta- or ortho-cleavage modules, together with an optional preprocessing module for converting methyl group to carboxyl group on the aromatic ring.

Reactions:
  Phenol => 4-Hydroxybenzoate. 4-Hydroxybenzoate <=> Phenol + CO2 (R01238, EC 4.1.1.61). Catalysed by flavin prenyltransferase: G11074_01130.
